Organism: Homo sapiens
Category: Metabolic

## Reactions and transport
1. NADH + Dihydroxyacetone phosphate + Hydrogen Ion => NAD + Glycerol 3-phosphate; catalysed by Glycerol-3-phosphate dehydrogenase [NAD(+)], cytoplasmic (GPD1)
2. Docosanoyl-CoA + Glycerol 3-phosphate => Coenzyme A + LPA(22:0/0:0); catalysed by Glycerol-3-phosphate acyltransferase 1, mitochondrial (GPAM)
3. Nonadecanoyl-CoA + LPA(22:0/0:0) => Coenzyme A + PA(22:0/19:0); catalysed by 1-acyl-sn-glycerol-3-phosphate acyltransferase alpha (AGPAT1)
4. Water + PA(22:0/19:0) => DG(22:0/19:0/0:0) + Phosphate; catalysed by Phosphatidate phosphatase LPIN1 (LPIN1)
5. DG(22:0/19:0/0:0) + Isotridecanoyl-CoA => TG(22:0/19:0/i-13:0) + Coenzyme A; catalysed by Diacylglycerol O-acyltransferase 1 (DGAT1)

## Linked pathways
Glycolysis via Dihydroxyacetone phosphate

## Proteins
Glycerol-3-phosphate acyltransferase 1, mitochondrial (GPAM, Q9HCL2); Glycerol-3-phosphate dehydrogenase [NAD(+)], cytoplasmic (GPD1, P21695); 1-acyl-sn-glycerol-3-phosphate acyltransferase alpha (AGPAT1, Q99943); Diacylglycerol O-acyltransferase 1 (DGAT1, O75907); Phosphatidate phosphatase LPIN1 (LPIN1, Q14693)

## Metabolites
Coenzyme A; DG(22:0/19:0/0:0); Dihydroxyacetone phosphate; Docosanoyl-CoA; Glycerol 3-phosphate; Hydrogen Ion; Isotridecanoyl-CoA; LPA(22:0/0:0); NAD; NADH; Nonadecanoyl-CoA; PA(22:0/19:0); Phosphate; TG(22:0/19:0/i-13:0); Water

## Summary
A triglyceride (TG, triacylglycerol, TAG, or triacylglyceride) is an ester derived from glycerol and three fatty acids. Triglycerides are the main constituents of body fat in humans and other animals, as well as vegetable fat. They are also present in the blood to enable the bidirectional transference of adipose fat and blood glucose from the liver, and are a major component of human skin oils. (Wikipedia) De novo biosynthesis of triglycerides is also known as the phosphatidic acid pathway, and it is mainly associated with the liver and adipose tissue. All membrane-localized enzymes are coloured dark green in the image. First, dihydroxyacetone phosphate (or glycerone phosphate) from glycolysis is used by the cytosolic enzyme glycerol-3-phosphate dehydrogenase [NAD(+)] to synthesize sn-glycerol 3-phosphate. Second, the mitochondrial outer membrane enzyme glycerol-3-phosphate acyltransferase esterifies an acyl-group to the sn-1 position of sn-glycerol 3-phosphate to form 1-acyl-sn-glycerol 3-phosphate (lysophosphatidic acid or LPA). The next three steps are localized to the endoplasmic reticulum membrane. The enzyme 1-acyl-sn-glycerol-3-phosphate acyltransferase converts LPA into phosphatidic acid (1,2-diacyl-sn-glycerol 3-phosphate) by esterifying an acyl-group to the sn-2 position of the glycerol backbone. Next, magnesium-dependent phosphatidate phosphatase catalyzes the conversion of phosphatidic acid into diacylglycerol. Last, the enzyme diacylglycerol O-acyltransferase synthesizes triacylglycerol from diacylglycerol and a fatty acyl-CoA.

## References
PMID 18238778, PMID 21873652, PMID 16214399, PMID 8944226, PMID 24549054, PMID 7772607, PMID 14702039, PMID 17974005

Pathway: De Novo Triacylglycerol Biosynthesis TG(22:0/19:0/i-13:0) (SMP0036177, PW037079)